MetaCyc:L-phenylalanine biosynthesis II in an organism or community that the file does not name
Subsystem of Model Exported from COBRA Toolbox (emilpaulitz/PCM), a genome-scale metabolic model of an organism or community that the file does not name. It holds 10 reactions and 7 genes.

reaction | equation | compartment | EC | gene rule | PMID
AGNDA_h_EXP_1: AGN dehydratase | H+, proton + Arogenate + 1.70005 prot_G00281 -> H2O, water + CO2, carbon dioxide + Phenylalanine | chloroplast | 4.2.1.91 | ATSus_1_1G17070 | -
AGNDA_h_EXP_2: AGN dehydratase | H+, proton + Arogenate + 1.751 prot_G00511 -> H2O, water + CO2, carbon dioxide + Phenylalanine | chloroplast | 4.2.1.91 | ATSus_1_2G27090 | -
AGNDA_h_EXP_3: AGN dehydratase | H+, proton + Arogenate + 1.6036 prot_G00866 -> H2O, water + CO2, carbon dioxide + Phenylalanine | chloroplast | 4.2.1.91 | ATSus_1_3G16970 | -
AGNDA_h_EXP_4: AGN dehydratase | H+, proton + Arogenate + 1.74148 prot_G01453 -> H2O, water + CO2, carbon dioxide + Phenylalanine | chloroplast | 4.2.1.91 | ATSus_1_5G29340 | -
R01715: Chorismate pyruvatemutase | Chorismate + 2.43541e-05 prot_G00690 -> Prephenate | chloroplast | 5.4.99.5 | ATSus_1_3G38520 | -
R01715_REV: Chorismate pyruvatemutase (reversible) | Prephenate + 9.46846e-05 prot_G00690 -> Chorismate | chloroplast | 5.4.99.5 | ATSus_1_3G38520 | -
R01731_REV: L-arogenate:2-oxoglutarate aminotransferase (reversible) | Aspartate + Prephenate + 0.217949 prot_Q9SIE1 -> Oxaloacetate + Arogenate | chloroplast | 2.6.1.57, 2.6.1.78 | At2g22250 | -
R01731: L-arogenate:2-oxoglutarate aminotransferase | Oxaloacetate + Arogenate + 0.0283333 prot_Q9SIE1 -> Aspartate + Prephenate | chloroplast | 2.6.1.57, 2.6.1.78 | At2g22250 | -
R07276_REV: L-arogenate:2-oxoglutarate aminotransferase (reversible) | Glutamate + Prephenate + 0.1965 prot_G00542 -> alpha-Ketoglutarate, 2-Oxoglutarate + Arogenate | chloroplast | 2.6.1.79 | ATSus_1_2G21910 | -
R07276: L-arogenate:2-oxoglutarate aminotransferase | alpha-Ketoglutarate, 2-Oxoglutarate + Arogenate + 0.05895 prot_G00542 -> Glutamate + Prephenate | chloroplast | 2.6.1.79 | ATSus_1_2G21910 | -